AGORA2 Escherichia coli KTE2: Tryptophan metabolism
Organism: Escherichia coli KTE2
18 reactions and 29 genes.

- 5-hydroxy-L-tryptophan + H+ => CO2 + Serotonin in the cytosol. 5-Hydroxy-L-Tryptophan Decarboxy-Lyase (EC 4.1.1.28), encoded by WCA_RS20175 or WP_001005579.1.
- 5-hydroxykynurenine + H+ => 5-Hydroxykynurenamine + CO2 in the cytosol. 5-Hydroxykynurenamine Decarboxy-Lyase (EC 4.1.1.28), encoded by WP_001005579.1 or WCA_RS20175.
- 2 Acetyl-CoA <=> Acetoacetyl-CoA + CoA in the cytosol. Acetyl Coenzyme A C-Acetyltransferase (EC 2.3.1.9), encoded by (WCA_RS05435 or WP_000531919.1 or WP_000438702.1 or WCA_RS04855 or WCA_RS20745) or (WCA_RS02520 or WCA_RS04855 or WCA_RS20745 or WP_000656042.1 or WCA_RS05435 or WP_000786526.1).
- chorismate + L-glutamine => anthranilate + L-glutamate + H+ + Pyruvate in the cytosol. anthranilate synthase (EC 4.1.3.27), encoded by 1169324.3.2244_2_5.peg or 1169324.3.2245_1.peg or 1169324.3.2956_1.peg.
- anthranilate + 5-Phospho-alpha-D-ribose 1-diphosphate => Diphosphate + N-(5-Phospho-D-ribosyl)anthranilate in the cytosol. anthranilate phosphoribosyltransferase (EC 2.4.2.18), encoded by 1169324.3.2244_2_5.peg.
- N-(5-Phospho-D-ribosyl)anthranilate <=> 1-(2-Carboxyphenylamino)-1-deoxy-D-ribulose 5-phosphate in the cytosol. phosphoribosylanthranilate isomerase (EC 5.3.1.24), encoded by 1169324.3.2243_9_6.peg.
- 1-(2-Carboxyphenylamino)-1-deoxy-D-ribulose 5-phosphate + H+ => C-(3-Indolyl)-glycerol 3-phosphate + CO2 + H2O in the cytosol. indole-3-glycerol-phosphate synthase (EC 4.1.1.48), encoded by 1169324.3.2243_9_6.peg.
- C-(3-Indolyl)-glycerol 3-phosphate + L-serine => Glyceraldehyde 3-phosphate + H2O + L-tryptophan in the cytosol. tryptophan synthase (indoleglycerol phosphate) (EC 4.2.1.20), encoded by 1169324.3.2241_10.peg or 1169324.3.2242_11.peg.
- C-(3-Indolyl)-glycerol 3-phosphate <=> Glyceraldehyde 3-phosphate + Indole in the cytosol. (1S,2R)-1-C-(indol-3-yl)glycerol 3-phosphate (EC 4.2.1.20), encoded by (WCA_RS10230 and WCA_RS10225) or WCA_RS15735.
- Indole + L-serine => H2O + L-tryptophan in the cytosol. tryptophan synthase (indole) (EC 4.2.1.122, 4.2.1.20), encoded by (WCA_RS10230 and WCA_RS10225) or WCA_RS15735.
- H+ + L-tryptophan => CO2 + Tryptamine in the cytosol. L-Tryptophan Decarboxy-Lyase (EC 4.1.1.28), encoded by WP_001005579.1 or WCA_RS20175.
- O2 + L-tryptophan => CO2 + H2O + Indole-3-acetamide in the cytosol. Tryptophan 2-monooxygenase (EC 1.13.12.3), no gene assigned.
- H2O + L-tryptophan => Indole + Ammonium + Pyruvate in the cytosol. Tryptophanase (L-tryptophan) irreversible, no gene assigned.
- chorismate + Ammonium => anthranilate + H2O + H+ + Pyruvate in the cytosol. anthranilate synthase 2 (EC 4.1.3.27), encoded by (WCA_RS10215 and WCA_RS10210) or (WCA_RS15900 or WP_000052176.1).
- 5-(beta-Formylethyl)-4,6-dihydroxypicolinate + H2O + NADP+ <=> 5-(beta-Carboxyethyl)-4,6-dihydroxypicolinate + 2 H+ + NADPH in the cytosol. 5-(2-Formylethyl)-4,6-dihydroxypicolinate: NADP+ Oxidoreductase, encoded by WP_001289182.1 or WP_000799946.1 or WCA_RS23060.
- 5-(beta-Formylethyl)-4,6-dihydroxypicolinate + H2O + NAD+ <=> 5-(beta-Carboxyethyl)-4,6-dihydroxypicolinate + 2 H+ + NADH in the cytosol. 5-(2-Formylethyl)-4,6-dihydroxypicolinate: NAD+ Oxidoreductase, encoded by WP_000799946.1 or WCA_RS23060 or WP_001289182.1.
- 2 3-hydroxyanthranilate + 4 O2 => Cinnavalininate + 2 Hydrogen peroxide + 4 H+ + 2 superoxide in the cytosol. Catalase (EC 1.11.1.6), encoded by WCA_RS20240 or WCA_RS08050.
- cis,cis-2-amino-3-(3-oxoprop-1-enyl)but-2-enedioate + H+ => 2-aminomuconate 6-semialdehyde(1-) + CO2 in the cytosol. Picolinic Acid Decarboxylase (EC 4.1.1.45), encoded by WP_001309803.1.

Genes: WCA_RS20175, WP_001005579.1, WCA_RS05435, WP_000531919.1, WP_000438702.1, WCA_RS04855, WCA_RS20745, WCA_RS02520, WP_000656042.1, WP_000786526.1, 1169324.3.2244_2_5.peg, 1169324.3.2245_1.peg, 1169324.3.2956_1.peg, WCA_RS10215, WCA_RS10210, WCA_RS15900, WP_000052176.1, WP_001289182.1, WP_000799946.1, WCA_RS23060, WCA_RS20240, WCA_RS08050, 1169324.3.2243_9_6.peg, WP_001309803.1, 1169324.3.2241_10.peg, 1169324.3.2242_11.peg, WCA_RS10230, WCA_RS10225, WCA_RS15735